One subsystem of AGORA2 Acinetobacter baumannii OIFC109, a genome-scale metabolic model of Acinetobacter baumannii OIFC109, version 2.01: 24 reactions and 21 genes.

1. 4-amino-4-deoxychorismate synthase, EC 2.6.1.85
   chorismate + L-glutamine => 4-amino-4-deoxychorismate + L-glutamate  (cytosol)
   Genes: 903892.3.3437_22.peg or 903892.3.613_21.peg
   MetaNetX MNXR30623

2. 4-aminobenzoate synthase, EC 4.1.3.38
   4-amino-4-deoxychorismate => 4-Aminobenzoate + proton + Pyruvate  (cytosol)
   Genes: 903892.3.816.peg
   MetaNetX MNXR467

3. dihydropteroate synthase, EC 2.5.1.15
   2-Amino-4-hydroxy-6-hydroxymethyl-7,8-dihydropteridine + 4-Aminobenzoate => Dihydropteroate + Water  (cytosol)
   Genes: ACIN5109_RS09445
   MetaNetX MNXR1587

4. dihydrofolate synthase, EC 6.3.2.12
   ATP + Dihydropteroate + L-glutamate => ADP + 7,8-Dihydrofolate + proton + hydrogenphosphate  (cytosol)
   Genes: 903892.3.1204_11_19.peg
   MetaNetX MNXR32670

5. dihydrofolate reductase, EC 1.5.1.3
   7,8-Dihydrofolate + Nicotinamide adenine dinucleotide phosphate <=> Folate + Nicotinamide adenine dinucleotide phosphate - reduced  (cytosol)
   Genes: ACIN5109_RS20455
   MetaNetX MNXR2269

6. Dihydrofolate Reductase, EC 1.5.1.3
   7,8-Dihydrofolate + proton + Nicotinamide adenine dinucleotide phosphate - reduced <=> Nicotinamide adenine dinucleotide phosphate + 5,6,7,8-Tetrahydrofolate  (cytosol)
   Genes: 903892.3.3245_12.peg
   Rhea 15012; KEGG R00939; MetaNetX MNXR97401

7. TetrahydrofolateL-glutamate gamma-ligase (ADP-forming), EC 6.3.2.17
   ATP + L-glutamate + 5,6,7,8-Tetrahydrofolate => ADP + proton + hydrogenphosphate + Tetrahydrofolyl-[Glu](2)  (cytosol)
   Genes: 903892.3.1204_11_19.peg
   MetaNetX MNXR82872

8. dihydropteroate synthase, EC 2.5.1.15
   2-Amino-4-hydroxy-6-hydroxymethyl-7,8-dihydropteridine diphosphate + 4-Aminobenzoate => Dihydropteroate + Diphosphate  (cytosol)
   Genes: 903892.3.3957.peg or 903892.3.935.peg
   MetaNetX MNXR69004

9. Folylpolyglutamate Synthetase (10Fthf), EC 6.3.2.17
   10-Formyltetrahydrofolate + ATP + 4 L-glutamate => 10-formyltetrahydrofolate-[Glu](5) + ADP + 3 Water + proton + hydrogenphosphate  (cytosol)
   Genes: ACIN5109_RS10690 and ACIN5109_RS10690
   MetaNetX MNXR81305

10. alkaline phosphatase (Dihydroneopterin), EC 3.1.3.1
   7,8-dihydroneopterin 3-triphosphate(4-) + 3 Water => Dihydroneopterin + 2 proton + 3 hydrogenphosphate  (cytosol)
   Genes: ACIN5109_RS20490
   MetaNetX MNXR603

11. dihydroneopterin aldolase, EC 4.1.2.25
   Dihydroneopterin => 2-Amino-4-hydroxy-6-hydroxymethyl-7,8-dihydropteridine + glycolaldehyde  (cytosol)
   Genes: 903892.3.542_7.peg
   MetaNetX MNXR1567

12. 2-amino-4-hydroxy-6-hydroxymethyldihydropteridine diphosphokinase, EC 2.7.6.3
   2-Amino-4-hydroxy-6-hydroxymethyl-7,8-dihydropteridine + ATP => 2-Amino-4-hydroxy-6-hydroxymethyl-7,8-dihydropteridine diphosphate + AMP + proton  (cytosol)
   Genes: 903892.3.3389.peg or 903892.3.543.peg
   MetaNetX MNXR55638

13. Meso-diaminopimelate D-dehydrogenase, EC 1.4.1.16
   meso-2,6-Diaminoheptanedioate + Water + Nicotinamide adenine dinucleotide phosphate <=> proton + L-2-Amino-6-oxopimelate + Nicotinamide adenine dinucleotide phosphate - reduced + Ammonium  (cytosol)
   Genes: 903892.3.888.peg
   MetaNetX MNXR93769

14. Dihydroneopterin triphosphate pyrophosphatase, EC 3.6.1.-
   7,8-dihydroneopterin 3-triphosphate(4-) + Water => Dihydroneopterin monophosphate + proton + Diphosphate  (cytosol)
   MetaNetX MNXR1717

15. Dihydroneopterin monophosphate dephosphorylase, EC 3.6.1.-
   Dihydroneopterin monophosphate + Water => Dihydroneopterin + hydrogenphosphate  (cytosol)
   MetaNetX MNXR1716

16. 5-Formethyltetrahydrofolate Cyclo-Ligase, EC 6.3.3.2
   5-formyltetrahydrofolate(2-) + ATP => ADP + 5,10-Methenyltetrahydrofolate + hydrogenphosphate  (cytosol)
   Genes: ACIN5109_RS23125
   Rhea 10491; KEGG R02301; MetaNetX MNXR99668

17. Methenyltetrahydrofolate Cyclohydrolase, EC 3.5.4.9
   Water + 5,10-Methenyltetrahydrofolate <=> 10-Formyltetrahydrofolate + proton  (cytosol)
   Genes: ACIN5109_RS09410 and ACIN5109_RS09410
   Rhea 23703; KEGG R01655; MetaNetX MNXR101748

18. formyltetrahydrofolate deformylase, EC 3.5.1.10
   10-Formyltetrahydrofolate + Water => Formate + proton + 5,6,7,8-Tetrahydrofolate  (cytosol)
   Genes: ACIN5109_RS20425
   MetaNetX MNXR2317

19. Methylenetetrahydrofolate Dehydrogenase (NADP), EC 1.5.1.5
   5,10-Methylenetetrahydrofolate + Nicotinamide adenine dinucleotide phosphate <=> 5,10-Methenyltetrahydrofolate + Nicotinamide adenine dinucleotide phosphate - reduced  (cytosol)
   Genes: ACIN5109_RS09410 and ACIN5109_RS09410
   Rhea 22815; KEGG R01220; MetaNetX MNXR101749

20. methylenetetrahydrofolate reductase NADPH2, EC 1.5.1.20
   5-Methyltetrahydrofolate + Nicotinamide adenine dinucleotide phosphate <=> 2 proton + 5,10-Methylenetetrahydrofolate + Nicotinamide adenine dinucleotide phosphate - reduced  (cytosol)
   Genes: ACIN5109_RS17410 or ACIN5109_RS06650
   MetaNetX MNXR3645

21. GTP 7, 8-8, 9-Dihydrolase, EC 3.5.4.16
   GTP + Water => Formamidopyrimidine nucleoside triphosphate  (cytosol)
   Genes: ACIN5109_RS07955
   MetaNetX MNXR2834

22. Formamidopyrimidine Nucleoside Triphosphate 7, 8-8, 9-Dihydrolase, EC 3.5.4.16
   Formamidopyrimidine nucleoside triphosphate + Water => 2,5-Diaminopyrimidine nucleoside triphosphate + Formate + proton  (cytosol)
   Genes: ACIN5109_RS07955
   MetaNetX MNXR85297

23. GTP 7, 8-8, 9-Dihydrolase, EC 3.5.4.16
   2,5-Diaminopyrimidine nucleoside triphosphate => 2,5-Diamino-6-(5-triphosphoryl-3,4-trihydroxy-2-oxopentyl)- amino-4-oxopyrimidine  (cytosol)
   Genes: ACIN5109_RS07955
   MetaNetX MNXR74388

24. 2-Amino-4-Hydroxy-6- (Erythro-1, 2, 3-Trihydroxypropyl) Dihydropteridine Triphosphate 7, 8-8, 9-Dihydrolase, EC 3.5.4.16
   7,8-dihydroneopterin 3-triphosphate(4-) + Water => 2,5-Diamino-6-(5-triphosphoryl-3,4-trihydroxy-2-oxopentyl)- amino-4-oxopyrimidine  (cytosol)
   Genes: ACIN5109_RS07955
   MetaNetX MNXR74304

Genes: 903892.3.816.peg, 903892.3.3437_22.peg, 903892.3.613_21.peg, ACIN5109_RS20490, 903892.3.888.peg, ACIN5109_RS20455, 903892.3.3245_12.peg, 903892.3.1204_11_19.peg, 903892.3.542_7.peg, ACIN5109_RS09445, 903892.3.3957.peg, 903892.3.935.peg, ACIN5109_RS10690, ACIN5109_RS23125, ACIN5109_RS20425, 903892.3.3389.peg, 903892.3.543.peg, ACIN5109_RS17410, ACIN5109_RS06650, ACIN5109_RS09410, ACIN5109_RS07955

Subsystem: Folate metabolism